Pantothenate and CoA biosynthesis in Methylomicrobium alcaliphilum (strain DSM 19304 / NCIMB 14124 / VKM B-2133 / 20Z)
Subsystem of Path2Models BMID000000140430, a genome-scale metabolic model of Methylomicrobium alcaliphilum (strain DSM 19304 / NCIMB 14124 / VKM B-2133 / 20Z). It holds 20 reactions and 30 genes.
The model assigns no subsystems; reactions are grouped by the KEGG pathway of their KEGG reaction, so a group may be only a fragment of its pathway. Arrows are two-way because the pipeline did not curate directions.

reaction | equation | compartment | EC | gene rule | PMID
MNXR392_i: pyruvate:pyruvate acetaldehydetransferase (decarboxylating) | H(+) + 2 pyruvate <-> CO(2) + 2-acetyllactate | intracellular | 2.2.1.6, 4.1.3.18 | MEALZ_3315 or MEALZ_3316 or MetaCyc_GJFB_3332_MONOMER or MetaCyc_GJFB_3333_MONOMER | -
MNXR3145_i: 2,3-Dihydroxy-3-methylbutanoate:NADP+ oxidoreductase (isomerizing) | H(+) + 2-acetyllactate + NADPH <-> NADP(+) + 2,3-dihydroxy-3-methylbutanoate | intracellular | 1.1.1.86 | MEALZ_3314 or MetaCyc_GJFB_3331_MONOMER | -
MNXR1535_i: 2,3-Dihydroxy-3-methylbutanoate hydro-lyase | 2,3-dihydroxy-3-methylbutanoate <-> H2O + 3-methyl-2-oxobutanoate | intracellular | 4.2.1.9 | MEALZ_1795 or MetaCyc_GJFB_1811_MONOMER | -
MNXR32586_i: L-Valine:2-oxoglutarate aminotransferase | 3-methyl-2-oxobutanoate + L-glutamate <-> L-valine zwitterion + 2-oxoglutarate | intracellular | 2.6.1.42, 2.6.1.6 | MEALZ_2665 or MetaCyc_GJFB_2682_MONOMER | -
MNXR3626_i: 5,10-Methylenetetrahydrofolate:3-methyl-2-oxobutanoate hydroxymethyltransferase | (6R)-5,10-methylenetetrahydrofolate + H2O + 3-methyl-2-oxobutanoate <-> (6S)-5,6,7,8-tetrahydrofolate + 2-dehydropantoate | intracellular | 2.1.2.11 | MEALZ_0667 or MetaCyc_GJFB_676_MONOMER | -
MNXR1788_i: (R)-Pantoate:NADP+ 2-oxidoreductase | H(+) + NADPH + 2-dehydropantoate <-> NADP(+) + (R)-pantoate | intracellular | 1.1.1.169 | MEALZ_0776 or MetaCyc_GJFB_785_MONOMER | -
MNXR4088_i: (R)-Pantoate:beta-alanine ligase (AMP-forming) | H(+) + diphosphate(3-) + AMP + (R)-pantothenate <-> beta-alanine zwitterion + ATP + (R)-pantoate | intracellular | 6.3.2.1 | MEALZ_0666 or MetaCyc_GJFB_675_MONOMER | -
MNXR855_i: L-aspartate 1-carboxy-lyase (beta-alanine-forming) | H(+) + L-aspartate(1-) <-> CO(2) + beta-alanine zwitterion | intracellular | 4.1.1.11, 4.1.1.15 | MEALZ_0665 or MetaCyc_GJFB_674_MONOMER | -
MNXR6078_i: Pantothenate amidohydrolase | H2O + (R)-pantothenate <-> beta-alanine zwitterion + (R)-pantoate | intracellular | 3.5.1.22 | MEALZ_0666 | -
MNXR4382_i: N-[(R)-4'-Phosphopantothenoyl]-L-cysteine carboxy-lyase | H(+) + N-[(R)-4-phosphonatopantothenoyl]-L-cysteinate <-> CO(2) + D-pantetheine 4'-phosphate | intracellular | 4.1.1.36 | MEALZ_0130 or MetaCyc_GJFB_133_MONOMER | -
MNXR5843_i: ATP:pantothenate 4'-phosphotransferase | H(+) + D-pantetheine 4'-phosphate + ADP <-> pantetheine + ATP | intracellular | 2.7.1.33, 2.7.1.34 | MEALZ_1919 | -
MNXR4514_i: ATP:pantetheine-4'-phosphate adenylyltransferase | H(+) + ATP + D-pantetheine 4'-phosphate <-> diphosphate(3-) + 3'-dephospho-CoA(2-) | intracellular | 2.7.7.3 | MEALZ_0928 or MetaCyc_GJFB_939_MONOMER | -
MNXR1772_i: ATP:dephospho-CoA 3'-phosphotransferase | H(+) + CoA + ADP <-> ATP + 3'-dephospho-CoA(2-) | intracellular | 2.7.1.24 | MEALZ_0681 or MetaCyc_GJFB_690_MONOMER | -
MNXR1773_i: Dephospho-CoA nucleotidohydrolase | H2O + 3'-dephospho-CoA(2-) <-> 2 H(+) + AMP + D-pantetheine 4'-phosphate | intracellular | 3.6.1.9 | MEALZ_0928 | -
MNXR35616_i: [Acyl-carrier-protein] 4'-pantetheine-phosphohydrolase | H2O + holo-[acyl-carrier protein] <-> apo-[acyl-carrier protein] + D-pantetheine 4'-phosphate | intracellular | 3.1.4.14 | - | -
MNXR35618_i: CoA:apo-[acyl-carrier-protein] pantetheinephosphotransferase | CoA + apo-[acyl-carrier protein] <-> adenosine 3',5'-bisphosphate + holo-[acyl-carrier protein] | intracellular | 2.7.8.-, 2.7.8.7 | MEALZ_1531 or MEALZ_2902 or MetaCyc_GJFB_1547_MONOMER or MetaCyc_GJFB_2916_MONOMER | -
MNXR4401_i: (R)-4'-Phosphopantothenate:L-cysteine ligase | H(+) + diphosphate(3-) + AMP + N-[(R)-4-phosphonatopantothenoyl]-L-cysteinate <-> ATP + (R)-4'-phosphopantothenate + L-cysteine zwitterion | intracellular | 6.3.2.5 | MEALZ_0130 | -
MNXR4400_i: (R)-4'-Phosphopantothenate:L-cysteine ligase | (R)-4'-phosphopantothenate + L-cysteine zwitterion + CTP(3-) <-> H(+) + diphosphate(3-) + CMP + N-[(R)-4-phosphonatopantothenoyl]-L-cysteinate | intracellular | 6.3.2.5 | MEALZ_0130 or MetaCyc_GJFB_133_MONOMER | -
MNXR15661_i: ATP:pantothenate 4'-phosphotransferase | H(+) + N-[(R)-4-phosphonatopantothenoyl]-L-cysteinate + ADP <-> ATP + N-[(R)-pantothenoyl]-L-cysteinate | intracellular | 2.7.1.33 | MEALZ_1919 | -
MNXR4362_i: ATP:pantothenate 4'-phosphotransferase | H(+) + (R)-4'-phosphopantothenate + ADP <-> ATP + (R)-pantothenate | intracellular | 2.7.1.33 | MEALZ_1919 or MetaCyc_GJFB_1936_MONOMER | -